A KEGG organism pathway
Organism: Corynebacterium freiburgense (Prokaryotes > Bacteria > Actinomycetota > Corynebacterium)
The steps and any description are KEGG's general ones. This genome's genes are matched to them by orthology.

Reaction sequence 1
Step 1: ADP => dADP. dADP + Thioredoxin disulfide + H2O <=> Thioredoxin + ADP (R02017, EC 1.17.4.1). Catalysed by ribonucleoside-diphosphate reductase alpha chain: nrdE2 (CFREI_11295); ribonucleoside-diphosphate reductase beta chain: nrdF2 (CFREI_11285).
Step 2: dADP <=> dATP. ATP + dADP <=> ADP + dATP (R01137, EC 2.7.4.6). Catalysed by nucleoside-diphosphate kinase: ndk (CFREI_10595).
Step 3: New starting compound: GDP => dGDP. dGDP + Thioredoxin disulfide + H2O <=> GDP + Thioredoxin (R02019, EC 1.17.4.1). Catalysed by ribonucleoside-diphosphate reductase alpha chain: nrdE2; ribonucleoside-diphosphate reductase beta chain: nrdF2.
Step 4: dGDP <=> dGTP. ATP + dGDP <=> ADP + dGTP (R01857, EC 2.7.4.6). Catalysed by nucleoside-diphosphate kinase: ndk.
Step 5: New starting compound: CDP => dCDP. dCDP + Thioredoxin disulfide + H2O <=> Thioredoxin + CDP (R02024, EC 1.17.4.1). Catalysed by ribonucleoside-diphosphate reductase alpha chain: nrdE2; ribonucleoside-diphosphate reductase beta chain: nrdF2.
Step 6: dCDP <=> dCTP. ATP + dCDP <=> ADP + dCTP (R02326, EC 2.7.4.6). Catalysed by nucleoside-diphosphate kinase: ndk.
Step 7: New starting compound: UDP <=> dUDP. dUDP + Thioredoxin disulfide + H2O <=> Thioredoxin + UDP (R02018, EC 1.17.4.1). Catalysed by ribonucleoside-diphosphate reductase alpha chain: nrdE2; ribonucleoside-diphosphate reductase beta chain: nrdF2.
Step 8: dUDP <=> dUTP. ATP + dUDP <=> ADP + dUTP (R02331, EC 2.7.4.6). Catalysed by nucleoside-diphosphate kinase: ndk.

Reaction sequence 2
Step 1: UDP <=> dUDP. Reaction R02018 (nrdE2, nrdF2), as in step 7 of reaction sequence 1.
Step 2: dUDP <=> dUTP. Reaction R02331 (ndk), as in step 8 of reaction sequence 1.
Step 3: dUTP => dUMP. dUTP + H2O <=> dUMP + Diphosphate (R02100, EC 3.6.1.23). Catalysed by dUTP diphosphatase: dut (CFREI_07885).
Step 4: dUMP => dTMP. dUMP + 5,10-Methylenetetrahydrofolate <=> Dihydrofolate + dTMP (R02101, EC 2.1.1.45). Catalysed by thymidylate synthase: thyA (CFREI_03735). Alternatively: 5,10-Methylenetetrahydrofolate + dUMP + NADPH + H+ <=> Tetrahydrofolate + dTMP + NADP+ (R06613, EC 2.1.1.148). Catalysed by thymidylate synthase (FAD): thyX (CFREI_08245).
Step 5: dTMP => dTDP. ATP + dTMP <=> ADP + dTDP (R02094, EC 2.7.4.9). Catalysed by dTMP kinase: tmk (CFREI_03045).
Step 6: dTDP <=> dTTP. ATP + dTDP <=> ADP + dTTP (R02093, EC 2.7.4.6). Catalysed by nucleoside-diphosphate kinase: ndk.

Reaction sequence 3
Step 1: IMP => Xanthosine 5'-phosphate. IMP + NAD+ + H2O <=> Xanthosine 5'-phosphate + NADH + H+ (R01130, EC 1.1.1.205). Catalysed by IMP dehydrogenase: guaB (CFREI_02225), CFREI_02230.
Step 2: Xanthosine 5'-phosphate => GMP. ATP + Xanthosine 5'-phosphate + Ammonia <=> AMP + Diphosphate + GMP (R01230, EC 6.3.5.2). Catalysed by GMP synthase (glutamine-hydrolysing): guaA1 (CFREI_02260), CFREI_07005, guaA2 (CFREI_07010). Alternatively: ATP + Xanthosine 5'-phosphate + L-Glutamine + H2O <=> AMP + Diphosphate + GMP + L-Glutamate (R01231, EC 6.3.5.2). Catalysed by GMP synthase (glutamine-hydrolysing): guaA1, CFREI_07005, guaA2.
Step 3: GMP <=> GDP. ATP + GMP <=> ADP + GDP (R00332, EC 2.7.4.8). Catalysed by guanylate kinase: gmk (CFREI_07465).
Step 4: GDP <=> GTP. ATP + GDP <=> ADP + GTP (R00330, EC 2.7.4.6). Catalysed by nucleoside-diphosphate kinase: ndk.

Reaction sequence 4
Step 1: IMP => N6-(1,2-Dicarboxyethyl)-AMP. GTP + IMP + L-Aspartate <=> GDP + Orthophosphate + N6-(1,2-Dicarboxyethyl)-AMP (R01135, EC 6.3.4.4). Catalysed by adenylosuccinate synthase: purA (CFREI_12500).
Step 2: N6-(1,2-Dicarboxyethyl)-AMP => AMP. N6-(1,2-Dicarboxyethyl)-AMP <=> Fumarate + AMP (R01083, EC 4.3.2.2). Catalysed by adenylosuccinate lyase: purB (CFREI_11855).
Step 3: AMP <=> ADP. ATP + AMP <=> 2 ADP (R00127, EC 2.7.4.3). Catalysed by adenylate kinase: adk (CFREI_01915).
Step 4: ADP <=> ATP. ATP + NDP <=> ADP + Nucleoside triphosphate (R00331, EC 2.7.4.6). Catalysed by nucleoside-diphosphate kinase: ndk.

Reaction sequence 5 (genes listed for only part of it)
Step 1: UMP <=> UDP. ATP + UMP <=> ADP + UDP (R00158, EC 2.7.4.22). Catalysed by uridylate kinase: pyrH (CFREI_08710).
Step 2: UDP <=> UTP. ATP + UDP <=> ADP + UTP (R00156, EC 2.7.4.6). Catalysed by nucleoside-diphosphate kinase: ndk.
Step 3: UTP => CTP. Reaction R00571 or R00573. No gene is listed for this step.
Step 4: CTP <=> CDP. ATP + CDP <=> ADP + CTP (R00570, EC 2.7.4.6). Catalysed by nucleoside-diphosphate kinase: ndk.

Further reactions
- Adenosine => Inosine. Adenosine + H2O <=> Inosine + Ammonia (R01560, EC 3.5.4.4). Catalysed by adenosine deaminase: CFREI_02570; purine-nucleoside/S-methyl-5'-thioadenosine phosphorylase / adenosine deaminase: yfiH (CFREI_09375).
- Inosine <=> Hypoxanthine. Inosine + Orthophosphate <=> Hypoxanthine + alpha-D-Ribose 1-phosphate (R01863, EC 2.4.2.1). Catalysed by purine-nucleoside phosphorylase: deoD (CFREI_03480); purine-nucleoside/S-methyl-5'-thioadenosine phosphorylase / adenosine deaminase: yfiH.
- Guanosine <=> Guanine. Guanosine + Orthophosphate <=> Guanine + alpha-D-Ribose 1-phosphate (R02147, EC 2.4.2.1). Catalysed by purine-nucleoside phosphorylase: deoD; purine-nucleoside/S-methyl-5'-thioadenosine phosphorylase / adenosine deaminase: yfiH.
- AMP => Adenine. AMP + H2O <=> Adenine + D-Ribose 5-phosphate (R00182, EC 3.2.2.4). Catalysed by AMP nucleosidase: amn (CFREI_00205).
- Adenine <=> AMP. AMP + Diphosphate <=> Adenine + 5-Phospho-alpha-D-ribose 1-diphosphate (R00190, EC 2.4.2.7). Catalysed by adenine phosphoribosyltransferase: apt (CFREI_07655).
- Hypoxanthine => IMP. IMP + Diphosphate <=> Hypoxanthine + 5-Phospho-alpha-D-ribose 1-diphosphate (R01132, EC 2.4.2.8). Catalysed by hypoxanthine phosphoribosyltransferase: hpt (CFREI_12185).
- dGTP => Deoxyguanosine. dGTP + H2O <=> Deoxyguanosine + Triphosphate (R01856, EC 3.1.5.1). Catalysed by dGTPase: dgt (CFREI_10090).
- Deoxyguanosine <=> Guanine. Deoxyguanosine + Orthophosphate <=> Guanine + 2-Deoxy-D-ribose 1-phosphate (R01969, EC 2.4.2.1). Catalysed by purine-nucleoside phosphorylase: deoD.
- Guanine => GMP. GMP + Diphosphate <=> Guanine + 5-Phospho-alpha-D-ribose 1-diphosphate (R01229, EC 2.4.2.8). Catalysed by hypoxanthine phosphoribosyltransferase: hpt.
- dGMP <=> dGDP. ATP + dGMP <=> ADP + dGDP (R02090, EC 2.7.4.8). Catalysed by guanylate kinase: gmk.
- Uracil => UMP. UMP + Diphosphate <=> Uracil + 5-Phospho-alpha-D-ribose 1-diphosphate (R00966, EC 2.4.2.9). Catalysed by uracil phosphoribosyltransferase: upp (CFREI_02590); pyrimidine operon attenuation protein / uracil phosphoribosyltransferase: pyrR (CFREI_07500).
- CMP <=> CDP. ATP + CMP <=> ADP + CDP (R00512, EC 2.7.4.25). Catalysed by CMP/dCMP kinase: cmk (CFREI_06350).
- Cytidine => Uridine. Cytidine + H2O <=> Uridine + Ammonia (R01878, EC 3.5.4.5). Catalysed by cytidine deaminase: cdd (CFREI_10325).
- dUMP => dUDP. ATP + dUMP <=> ADP + dUDP (R02098, EC 2.7.4.9). Catalysed by dTMP kinase: tmk.
- dCMP <=> dCDP. ATP + dCMP <=> ADP + dCDP (R01665, EC 2.7.4.25). Catalysed by CMP/dCMP kinase: cmk.
- Deoxycytidine => Deoxyuridine. Deoxycytidine + H2O <=> Deoxyuridine + Ammonia (R02485, EC 3.5.4.5). Catalysed by cytidine deaminase: cdd.
- dCTP => dUTP. dCTP + H2O <=> dUTP + Ammonia (R02325, EC 3.5.4.13). Catalysed by dCTP deaminase: dcd (CFREI_12810).
- Thymidine <=> Thymine. Thymidine + Orthophosphate <=> Thymine + 2-Deoxy-D-ribose 1-phosphate (R01570, EC 2.4.2.4). Catalysed by thymidine phosphorylase: pdp (CFREI_10330).
- dTTP => dTMP. dTTP + H2O <=> dTMP + Diphosphate (R11323, EC 3.6.1.-). Catalysed by nucleoside triphosphate pyrophosphatase: yceF (CFREI_02660).
- Adenosine <=> Adenine. Adenosine + Orthophosphate <=> Adenine + alpha-D-Ribose 1-phosphate (R01561, EC 2.4.2.1). Catalysed by purine-nucleoside phosphorylase: deoD; purine-nucleoside/S-methyl-5'-thioadenosine phosphorylase / adenosine deaminase: yfiH.
- Xanthine => Xanthosine 5'-phosphate. Xanthosine 5'-phosphate + Diphosphate <=> Xanthine + 5-Phospho-alpha-D-ribose 1-diphosphate (R02142, EC 2.4.2.8). Catalysed by hypoxanthine phosphoribosyltransferase: hpt.
- Xanthosine <=> Xanthine. Xanthosine + Orthophosphate <=> Xanthine + alpha-D-Ribose 1-phosphate (R02297, EC 2.4.2.1). Catalysed by purine-nucleoside phosphorylase: deoD.
- ATP => dATP. ATP + Formate <=> dATP + CO2 + H2O (R11634, EC 1.1.98.6). Catalysed by ribonucleoside-triphosphate reductase (formate): nrdD (CFREI_09730).
- GTP => dGTP. GTP + Formate <=> dGTP + CO2 + H2O (R11633, EC 1.1.98.6). Catalysed by ribonucleoside-triphosphate reductase (formate): nrdD.
- UTP => UMP. UTP + H2O <=> UMP + Diphosphate (R00662, EC 3.6.1.-). Catalysed by nucleoside triphosphate pyrophosphatase: yceF.
- UTP => dUTP. UTP + Formate <=> dUTP + CO2 + H2O (R11635, EC 1.1.98.6). Catalysed by ribonucleoside-triphosphate reductase (formate): nrdD.
- CTP => CMP. CTP + H2O <=> CMP + Diphosphate (R00515, EC 3.6.1.-). Catalysed by nucleoside triphosphate pyrophosphatase: yceF.
- CTP => dCTP. CTP + Formate <=> dCTP + CO2 + H2O (R11636, EC 1.1.98.6). Catalysed by ribonucleoside-triphosphate reductase (formate): nrdD.
- XTP => Xanthosine 5'-phosphate. XTP + H2O <=> Xanthosine 5'-phosphate + Diphosphate (R02720, EC 3.6.1.66). Catalysed by XTP/dITP diphosphohydrolase: CFREI_11160.
- dIDP <=> dITP. ATP + dIDP <=> ADP + dITP (R03530, EC 2.7.4.6). Catalysed by nucleoside-diphosphate kinase: ndk.
- dITP => 2'-Deoxyinosine 5'-phosphate. dITP + H2O <=> 2'-Deoxyinosine 5'-phosphate + Diphosphate (R03531, EC 3.6.1.66). Catalysed by XTP/dITP diphosphohydrolase: CFREI_11160.
- Deoxyinosine <=> Hypoxanthine. Deoxyinosine + Orthophosphate <=> Hypoxanthine + 2-Deoxy-D-ribose 1-phosphate (R02748, EC 2.4.2.1). Catalysed by purine-nucleoside phosphorylase: deoD.
- IDP <=> ITP. ATP + IDP <=> ADP + ITP (R00722, EC 2.7.4.6). Catalysed by nucleoside-diphosphate kinase: ndk.
- dAMP <=> dADP. ATP + dAMP <=> ADP + dADP (R01547, EC 2.7.4.3). Catalysed by adenylate kinase: adk.
- Deoxyadenosine => Deoxyinosine. Deoxyadenosine + H2O <=> Deoxyinosine + Ammonia (R02556, EC 3.5.4.4). Catalysed by adenosine deaminase: CFREI_02570.
- Deoxyadenosine <=> Adenine. Deoxyadenosine + Orthophosphate <=> Adenine + 2-Deoxy-D-ribose 1-phosphate (R02557, EC 2.4.2.1). Catalysed by purine-nucleoside phosphorylase: deoD.

This pathway is Nucleotide metabolism - Corynebacterium freiburgense.
KEGG pathway cfg01232
Class: Pathway map

Modules complete in this genome
- Adenine ribonucleotide biosynthesis, IMP => ADP,ATP (M00049)
- Guanine ribonucleotide biosynthesis, IMP => GDP,GTP (M00050)
- Deoxyribonucleotide biosynthesis, ADP/GDP/CDP/UDP => dATP/dGTP/dCTP/dUTP (M00053)
- Pyrimidine deoxyribonucleotide biosynthesis, UDP => dTTP (M00938)
